AGORA2 Klebsiella pneumoniae UHKPC09: O-glycan degradation
Organism: Klebsiella pneumoniae UHKPC09
5 reactions and 7 genes.
Reactions are grouped by the subsystem they have in other AGORA2 strains.

reaction | equation | compartment | EC | gene rule | PMID
GD1BS: GD1b synthase | CMP-N-acetyl-beta-neuraminate(2-) + ganglioside GM1 <=> CMP + GD1b + H+ | cytoplasm | - | WP_004144656.1 or HK31_RS25325 | -
GD2S: GD2 synthase | N-Acetyl-D-galactosaminyl-1,4-beta-N-acetylneuraminyl-2,3-alpha-D- galactosyl-1,4-beta-D-glucosylceramide + CMP-N-acetyl-beta-neuraminate(2-) <=> CMP + GD2 + H+ | cytoplasm | - | HK31_RS25325 or WP_004144656.1 | -
GQ1S: GQ1 synthase | CMP-N-acetyl-beta-neuraminate(2-) + GT1a <=> CMP + GQ1 + H+ | cytoplasm | - | WP_004144656.1 or HK31_RS25325 | -
GT1BS: GT1b synthase | CMP-N-acetyl-beta-neuraminate(2-) + N-acetylneuraminosyl-D-galactosyl-N-acetyl-D-galactosaminyl-(N-acetylneuraminosyl)-D-galactosyl-D-glucosylceramide dianion <=> CMP + GT1b + H+ | cytoplasm | - | HK31_RS25325 or WP_004144656.1 | -
NEU23: Sialidase, Cytosol (Neu2) | GT1b + H2O => N-acetylneuraminate + GD1b | cytoplasm | - | HK31_RS17850 or WP_004151964.1 or WP_002912825.1 or HK31_RS02455 or HK31_RS03310 | -

Genes: WP_004144656.1, HK31_RS25325, HK31_RS17850, WP_004151964.1, WP_002912825.1, HK31_RS02455, HK31_RS03310